lane122s000521_bin.1.s (franciscozorrilla/soil_auxo): Nucleotides and nucleic acids
Organism: an organism or community that the file does not name
14 reactions and 8 genes.
The model file names no subsystems; reactions are grouped by the subsystem or pathway that their identifiers have in BiGG, VMH, KEGG or MetaCyc, so a group may be only a fragment of its pathway.

- 3 AMP + H2O <=> Adenosine + Phosphate in the cytosol. 3  nucleotidase  3  AMP (EC 3.1.3.6), encoded by NODE_4_length_366559_cov_109_456336_112. Rhea 27898, 27899; KEGG R01562; MetaNetX MNXR94935.
- 3 UMP + H2O <=> Phosphate + Uridine in the cytosol. 3  nucleotidase  3  UMP (EC 3.1.3.6), encoded by NODE_4_length_366559_cov_109_456336_112. Rhea 27890, 27891; KEGG R01877; MetaNetX MNXR94932.
- 3 CMP + H2O <=> Cytidine + Phosphate in the cytosol. 3  nucleotidase  3  cMP (EC 3.1.3.6), encoded by NODE_4_length_366559_cov_109_456336_112. Rhea 27894, 27895; KEGG R02370; MetaNetX MNXR94934.
- Guanosine 3 phosphate + H2O <=> Guanosine + Phosphate in the cytosol. 3  nucleotidase  guanosine 3  phosphate (EC 3.1.3.6), encoded by NODE_4_length_366559_cov_109_456336_112. Rhea 27862, 27863; KEGG R02148; MetaNetX MNXR94936.
- ATP + Deoxycytidine => ADP + DCMP + H+ in the cytosol. Deoxycytidine kinase (EC 2.7.1.145, 2.7.1.213, 2.7.1.74), encoded by NODE_36_length_14844_cov_114_316720_9. Rhea 46040, 46041; KEGG R01666; MetaNetX MNXR95433.
- ATP + Deoxyinosine => ADP + DIMP C10H12N4O7P + H+ in the cytosol. Deoxyinosine kinase, encoded by NODE_36_length_14844_cov_114_316720_8. MetaNetX MNXR97464.
- GTP + Nicotinamide adenine dinucleotide => GDP + H+ + Nicotinamide adenine dinucleotide phosphate in the cytosol. NAD kinase  GTP (EC 2.7.1.23), encoded by NODE_1_length_1184269_cov_106_342662_320. MetaNetX MNXR101883.
- DATP + Nicotinamide adenine dinucleotide => DADP + H+ + Nicotinamide adenine dinucleotide phosphate in the cytosol. NAD kinase  dATP (EC 2.7.1.23), encoded by NODE_1_length_1184269_cov_106_342662_320. MetaNetX MNXR101884.
- DGTP + Nicotinamide adenine dinucleotide => DGDP + H+ + Nicotinamide adenine dinucleotide phosphate in the cytosol. NAD kinase  dGTP (EC 2.7.1.23), encoded by NODE_1_length_1184269_cov_106_342662_320. MetaNetX MNXR101885.
- DCTP + Nicotinamide adenine dinucleotide => DCDP + H+ + Nicotinamide adenine dinucleotide phosphate in the cytosol. NAD kinase  dCTP (EC 2.7.1.23), encoded by NODE_1_length_1184269_cov_106_342662_320. MetaNetX MNXR101886.
- DTTP + Nicotinamide adenine dinucleotide => DTDP + H+ + Nicotinamide adenine dinucleotide phosphate in the cytosol. NAD kinase  dTTP (EC 2.7.1.23), encoded by NODE_1_length_1184269_cov_106_342662_320. MetaNetX MNXR101887.
- ATP + N2-Formyl-N1-(5-phospho-D-ribosyl)glycinamide + L-Glutamine + H2O => ADP + 2-(Formamido)-N1-(5-phospho-D-ribosyl)acetamidine + L-Glutamate + 2 H+ + Phosphate in the cytosol. Phosphoribosylformylglycinamidine synthase (EC 6.3.5.3), encoded by NODE_14_length_132407_cov_114_487969_6 and NODE_14_length_132407_cov_114_487969_7 and NODE_14_length_132407_cov_114_487969_8. Rhea 17129, 17130; MetaNetX MNXR138721.
- ATP + 2-(Formamido)-N1-(5-phospho-D-ribosyl)acetamidine => ADP + 5-amino-1-(5-phospho-D-ribosyl)imidazole + H+ + Phosphate in the cytosol. Phosphoribosylaminoimidazole synthetase (EC 6.3.3.1), encoded by NODE_14_length_132407_cov_114_487969_10. Rhea 23032, 23033; MetaNetX MNXR138720.
- 2 H2O + O2 + Urate => Allantoin + CO2 + Hydrogen peroxide in the cytosol. Uricase (EC 1.7.3.3), no gene assigned. Rhea 30651, 30652; MetaNetX MNXR105159.

Genes: NODE_4_length_366559_cov_109_456336_112, NODE_36_length_14844_cov_114_316720_9, NODE_36_length_14844_cov_114_316720_8, NODE_1_length_1184269_cov_106_342662_320, NODE_14_length_132407_cov_114_487969_10, NODE_14_length_132407_cov_114_487969_6, NODE_14_length_132407_cov_114_487969_7, NODE_14_length_132407_cov_114_487969_8